One subsystem of KBase model GCF_000196455.1, a genome-scale metabolic model of Acetoanaerobium sticklandii: 15 reactions and 15 genes.
The model file names no subsystems; reactions are grouped by the subsystem or pathway that their identifiers have in BiGG, VMH, KEGG or MetaCyc, so a group may be only a fragment of its pathway.

1. 5-Amino-2-oxopentanoate:2-oxoglutarate aminotransferase, EC 2.6.1.9
   2-Oxoglutarate + L-histidinol-phosphate <=> L-Glutamate + imidazole acetol-phosphate  (cytosol)
   Genes: CLOST_RS02875
   KEGG R03243

2. N-Formimino-L-glutamate formiminohydrolase, EC 3.5.3.8
   L-Glutamate + Formamide => H2O + N-Formimino-L-glutamate  (cytosol)
   Genes: CLOST_RS10265
   KEGG R02285

3. 5-Formiminotetrahydrofolate:L-glutamate N-formiminotransferase, EC 2.1.2.5
   L-Glutamate + 5-Formiminotetrahydrofolate <=> Tetrahydrofolate + N-Formimino-L-glutamate  (cytosol)
   Genes: CLOST_RS06575
   KEGG R02287

4. 1-(5-phospho-D-ribosyl)-ATP:diphosphate phospho-alpha-D-ribosyl-transferase, EC 2.4.2.17
   ATP + PRPP => PPi + H+ + Phosphoribosyl-ATP  (cytosol)
   Genes: CLOST_RS02865
   KEGG R01071

5. Phosphoribosyl-ATP pyrophosphohydrolase, EC 3.6.1.31
   H2O + Phosphoribosyl-ATP => PPi + 2 H+ + Phosphoribosyl-AMP  (cytosol)
   Genes: CLOST_RS02900 and CLOST_RS02905
   KEGG R04035

6. 1-(5-phospho-D-ribosyl)-AMP 1,6-hydrolase, EC 3.5.4.19
   H2O + Phosphoribosyl-AMP <=> phosphoribosylformiminoaicar-phosphate  (cytosol)
   Genes: CLOST_RS02900 and CLOST_RS02905
   KEGG R04037

7. N-(5'-Phospho-D-ribosylformimino)-5-amino-1- (5''-phospho-D-ribosyl)-4-imidazolecarboxamide ketol-isomerase, EC 5.3.1.16
   H+ + phosphoribosylformiminoaicar-phosphate <=> phosphoribulosylformimino-AICAR-phosphate  (cytosol)
   Genes: CLOST_RS02890
   KEGG R04640

8. Imidazole-glycerol-3-phosphate synthase, EC 2.4.2.-, 4.1.3.-, 4.3.2.10
   L-Glutamine + phosphoribulosylformimino-AICAR-phosphate => L-Glutamate + 2 H+ + D-erythro-imidazol-glycerol-phosphate + AICAR  (cytosol)
   Genes: CLOST_RS02895 and CLOST_RS02885
   KEGG R04558

9. D-erythro-1-(Imidazol-4-yl)glycerol 3-phosphate hydro-lyase, EC 4.2.1.19
   D-erythro-imidazol-glycerol-phosphate => H2O + imidazole acetol-phosphate  (cytosol)
   Genes: CLOST_RS02880
   KEGG R03457

10. L-Histidinol-phosphate phosphohydrolase, EC 3.1.3.15
   H2O + L-histidinol-phosphate => Phosphate + L-Histidinol  (cytosol)
   Genes: CLOST_RS11895
   KEGG R03013

11. L-Histidinol:NAD+ oxidoreductase, EC 1.1.1.23
   NAD + L-Histidinol <=> NADH + H+ + L-Histidinal  (cytosol)
   Genes: CLOST_RS02870
   KEGG R03012

12. L-Histidinal:NAD+ oxidoreductase, EC 1.1.1.23
   H2O + NAD + L-Histidinal => NADH + 2 H+ + L-Histidine  (cytosol)
   Genes: CLOST_RS02870
   KEGG R01163

13. L-histidine ammonia-lyase (urocanate-forming), EC 4.3.1.3
   L-Histidine => NH3 + Urocanate  (cytosol)
   Genes: CLOST_RS00325
   KEGG R01168

14. 4,5-Dihydro-4-oxo-5-imidazolepropanoate hydro-lyase, EC 4.2.1.49
   H+ + 4-Imidazolone-5-propanoate <=> H2O + Urocanate  (cytosol)
   Genes: CLOST_RS00330
   KEGG R02914

15. 4-imidazolone-5-propanoate amidohydrolase, EC 3.5.2.7
   H2O + H+ + 4-Imidazolone-5-propanoate => N-Formimino-L-glutamate  (cytosol)
   Genes: CLOST_RS06585
   KEGG R02288

Subsystem: Histidine metabolism